AGORA2 Streptococcus agalactiae LMG 15085: Methionine and cysteine metabolism
Organism: Streptococcus agalactiae LMG 15085
24 reactions and 29 genes.

1. homoserine O-trans-acetylase, EC 2.3.1.31
   Acetyl-CoA + L-homoserine <=> O-Acetyl-L-homoserine + CoA  (cytosol)

2. O-Acetyl-L-homoserine acetate-lyase, EC 2.5.1.49
   O-Acetyl-L-homoserine + Reduced thioredoxin + thiosulfate(2-) <=> Acetate + H+ + L-homocysteine + Sulfite + Oxidized thioredoxin  (cytosol)

3. cysteine synthase (Thiosulfate), EC 2.5.1.47
   O-Acetyl-L-serine + Reduced thioredoxin + thiosulfate(2-) <=> Acetate + L-cysteine + H+ + Sulfite + Oxidized thioredoxin  (cytosol)
   Genes: SAG0084_RS118680

4. Cysteine Desulfhydrase, EC 4.4.1.1
   L-cysteine + H2O => Hydrogen sulfide + Ammonium + Pyruvate  (cytosol)
   Genes: SAG0084_RS115360

5. cysteine synthase, EC 2.5.1.47
   O-Acetyl-L-serine + Hydrogen sulfide => Acetate + L-cysteine + H+  (cytosol)
   Genes: 1154819.3.253_5.peg

6. 3-sulfolactate bisulfite-lyase
   3-Sulfolactate <=> H+ + Pyruvate + Sulfite  (cytosol)
   Genes: SAG0084_RS117715 or WP_001116201.1

7. 3-Mercaptopyruvate:Cyanide Sulfurtransferase, EC 2.8.1.2
   3-mercaptopyruvate + Sulfite => Pyruvate + thiosulfate(2-)  (cytosol)
   Genes: SAG0084_RS117155 or WP_000009965.1

8. L-methionine-S-oxide reductase, reversible, EC 1.8.4.13, 1.8.4.14
   L-Methionine Sulfoxide + Reduced thioredoxin <=> H2O + L-methionine + Oxidized thioredoxin  (cytosol)
   Genes: SAG0084_RS117840

9. Methionine Adenosyltransferase, EC 2.5.1.6
   ATP + H2O + L-methionine => S-Adenosyl-L-methionine + phosphate + Diphosphate  (cytosol)
   Genes: SAG0084_RS119280

10. Methyltransferase, EC 2.1.1.-
   5 Methyltetrahydropteroyltri L glutamate + S-Adenosyl-L-homocysteine + H+ <=> S-Adenosyl-L-methionine + Tetrahydropteroyltri L glutamate  (cytosol)
   Genes: WP_000241562.1 or SAG0084_RS113650

11. S-adenosyl-L-methionine:S-adenosyl-L-methionine 3-amino-3-carboxypropyltransferase
   3 S-Adenosyl-L-methionine <=> 3 5-Methylthioadenosine + 4 H+ + Nicotianamine  (cytosol)
   Genes: SAG0084_RS118680

12. homocysteine S-methyltransferase, EC 2.1.1.10
   S-Adenosyl-L-methionine + L-homocysteine => S-Adenosyl-L-homocysteine + H+ + L-methionine  (cytosol)
   Genes: 1154819.3.875.peg

13. Adenosylhomocysteinase, EC 3.3.1.1
   S-Adenosyl-L-homocysteine + H2O <=> Adenosine + L-homocysteine  (cytosol)
   Genes: WP_000158744.1 or WP_000128170.1 or SAG0084_RS112990

14. Cystathionine Beta-Synthase, EC 4.2.1.22
   L-homocysteine + L-serine => L-cystathionine + H2O  (cytosol)
   Genes: 1154819.3.253_5.peg

15. cystathionine b-lyase, EC 4.4.1.8
   L-cystathionine + H2O => L-homocysteine + Ammonium + Pyruvate  (cytosol)
   Genes: 1154819.3.948_18.peg

16. Homocysteine Methyltransferase, EC 2.1.1.10
   L-homocysteine + S-Methyl-L-methionine => H+ + 2 L-methionine  (cytosol)
   Genes: WP_000532340.1 or SAG0084_RS115685

17. 5-MethyltetrahydrofolateL-homocysteine S-methyltransferase, EC 2.1.1.13
   5-Methyltetrahydrofolate + L-homocysteine <=> H+ + L-methionine + 5,6,7,8-Tetrahydrofolate  (cytosol)

18. 5 methyltetrahydropteroyltriglutamate homocysteine S methyltransferase, EC 2.1.1.14
   5 Methyltetrahydropteroyltri L glutamate + L-homocysteine => L-methionine + Tetrahydropteroyltri L glutamate  (cytosol)
   Genes: 1154819.3.1315_18.peg

19. S-adenosylhomocysteine nucleosidase reversible, EC 3.2.2.9
   S-Adenosyl-L-homocysteine + H2O <=> Adenine + S-Ribosyl-L-homocysteine  (cytosol)
   Genes: SAG0084_RS115450 and SAG0084_RS115450

20. S-ribosylhomocysteine cleavage enzyme, EC 4.4.1.21
   S-Ribosyl-L-homocysteine => 4,5-dihydroxy-2,3-pentanedione + L-homocysteine  (cytosol)
   Genes: WP_000159882.1 or SAG0084_RS118540

21. 3-Mercaptolactate:NAD+ Oxidoreductase, EC 1.1.1.27
   3-Mercaptolactate + NAD+ <=> H+ + 3-mercaptopyruvate + NADH  (cytosol)
   Genes: SAG0084_RS111670 or QOR44_RS04470 or SAG0084_RS117545 or WP_000197055.1

22. 3-Mercaptopyruvate Sulfurtransferase, EC 2.8.1.2
   hydrogen cyanide + 3-mercaptopyruvate => H+ + Pyruvate + thiocyanate  (cytosol)
   Genes: WP_000009965.1 or SAG0084_RS117155

23. Serine acetyltransferase (EC 2.3.1.30)
   Acetyl-CoA + L-serine => O-Acetyl-L-serine + CoA  (cytosol)
   Genes: 1154819.3.1204_1.peg

24. L-Serine Ammonia-Lyase Ec:4.3.1.17
   L-serine => Ammonium + Pyruvate  (cytosol)
   Genes: SAG0084_RS116780 and SAG0084_RS116775